Pyrimidine catabolism in Enterococcus faecium E2297
Subsystem of AGORA2 Enterococcus faecium E2297, a genome-scale metabolic model of Enterococcus faecium E2297, version 2.01. It holds 7 reactions and 7 genes.

1. DCMP Deaminase (DCMPDA), EC 3.5.4.12
   dCMP + H2O + H+ <-> dUMP + Ammonium  (cytosol)
   Genes: OKG_RS09650
   Rhea 22927; KEGG R01663; MetaNetX MNXR97185

2. Deoxycytidine Deaminase (DCYTD), EC 3.5.4.5
   Deoxycytidine + H2O + H+ -> Deoxyuridine + Ammonium  (cytosol)
   Genes: OKG_RS13685
   Rhea 13436; KEGG R02485; MetaNetX MNXR97207

3. NAD dependent dihydoorotic acid dehydrogenase (DHORDnad)
   (S)-dihydroorotate + NAD+ -> H+ + NADH + Orotate  (cytosol)
   Genes: 1138920.3.695_11.peg or 1138920.3.696_10.peg or 1138920.3.697_10.peg

4. DUTP Diphosphatase (DUTPDP), EC 3.6.1.-, 3.6.1.23, 3.6.1.9
   dUTP + H2O -> dUMP + H+ + Diphosphate  (cytosol)
   Genes: OKG_RS15905
   Rhea 10251; KEGG R02100; MetaNetX MNXR97822

5. Cytidine Deaminase (CYTD), EC 3.5.4.5
   Cytidine + H2O + H+ -> Ammonium + Uridine  (cytosol)
   Genes: OKG_RS13685
   Rhea 16072; KEGG R01878; MetaNetX MNXR97039

6. Pyrimidine-Nucleoside Phosphorylase (Uracil) (PYNP2r), EC 2.4.2.2, 2.4.2.3
   phosphate + Uridine <-> alpha-D-Ribose 1-phosphate + uracil  (cytosol)
   Genes: OKG_RS13695
   Rhea 24391; KEGG R01876; MetaNetX MNXR103377

7. pyrimidine nucleoside phosphorylase cytosine (PYNP1r), EC 2.4.2.2
   cytosine + alpha-D-Ribose 1-phosphate <-> Cytidine + phosphate  (cytosol)
   Genes: OKG_RS13695
   MetaNetX MNXR4547